# Cardiolipin Biosynthesis CL(a-13:0/16:0/i-17:0/i-22:0) (SMP0234819)

Organism: Homo sapiens
Category: Metabolite Pathway / Metabolic

## Description
Cardiolipin (CL) is an important component of the inner mitochondrial membrane where it constitutes about 20% of the total lipid composition. It is essential for the optimal function of numerous enzymes that are involved in mitochondrial energy metabolism (Wikipedia). Cardiolipin biosynthesis occurs mainly in the mitochondria, but there also exists an alternative synthesis route for CDP-diacylglycerol that takes place in the endoplasmic reticulum. This second route may supplement this pathway. All membrane-localized enzymes are coloured dark green in the image. First, dihydroxyacetone phosphate (or glycerone phosphate) from glycolysis is used by the cytosolic enzyme glycerol-3-phosphate dehydrogenase [NAD(+)] to synthesize sn-glycerol 3-phosphate. Second, the mitochondrial outer membrane enzyme glycerol-3-phosphate acyltransferase esterifies an acyl-group to the sn-1 position of sn-glycerol 3-phosphate to form 1-acyl-sn-glycerol 3-phosphate (lysophosphatidic acid or LPA). Third, the enzyme 1-acyl-sn-glycerol-3-phosphate acyltransferase converts LPA into phosphatidic acid (PA or 1,2-diacyl-sn-glycerol 3-phosphate) by esterifying an acyl-group to the sn-2 position of the glycerol backbone. PA is then transferred to the inner mitochondrial membrane to continue cardiolipin synthesis. Fourth, magnesium-dependent phosphatidate cytidylyltransferase catalyzes the conversion of PA into CDP-diacylglycerol. Fifth, CDP-diacylglycerol--glycerol-3-phosphate 3-phosphatidyltransferase synthesizes phosphatidylglycerophosphate (PGP). Sixth, phosphatidylglycerophosphatase and protein-tyrosine phosphatase dephosphorylates PGP to form phosphatidylglycerol (PG). Last, cardiolipin synthase catalyzes the synthesis of cardiolipin by transferring a phosphatidyl group from a second CDP-diacylglycerol to PG. It requires a divalent metal cation cofactor.

## Proteins
Glycerol-3-phosphate dehydrogenase [NAD(+)], cytoplasmic (GPD1, P21695); 1-Acyl-sn-glycerol-3-phosphate acyltransferase epsilon (AGPAT5, Q9NUQ2); Phosphatidate cytidylyltransferase 2 (CDS2, O95674); CDP-diacylglycerol--glycerol-3-phosphate 3-phosphatidyltransferase, mitochondrial (PGS1, Q32NB8); Phosphatidylglycerophosphatase and protein-tyrosine phosphatase 1 (PTPMT1, Q8WUK0); Cardiolipin synthase (CRLS1, Q9UJA2); Glycerol-3-phosphate acyltransferase

## Genes in the diagram
GPAM

## Metabolites
Anteisotridecanoyl-CoA; CDP-DG(i-17:0/i-22:0); Coenzyme A; Cytidine monophosphate; Cytidine triphosphate; Dihydroxyacetone phosphate; Glycerol 3-phosphate; Hydrogen Ion; LysoPA(a-13:0/0:0); NAD; NADH; PG(16:0/16:0); Phosphate; Pyrophosphate; Water

## Reactions among these elements
1. Dihydroxyacetone phosphate + NADH => Glycerol 3-phosphate + NAD; enzyme: Glycerol-3-phosphate dehydrogenase [NAD(+)], cytoplasmic (GPD1)
2. Anteisotridecanoyl-CoA + Glycerol 3-phosphate => Coenzyme A + LysoPA(a-13:0/0:0); enzyme: Glycerol-3-phosphate acyltransferase (GPAM)

## References
PMID 16678169, PMID 21173190, PMID 22409430, PMID 18238778, PMID 24549054, PMID 7772607, PMID 14702039, PMID 17974005